Cell Envelope Biosynthesis in an organism or community that the file does not name
Subsystem of GCF_001421965 (apachecolab/GEM-Generation-Pipeline), a genome-scale metabolic model of an organism or community that the file does not name. It holds 49 reactions and 34 genes.
The model file names no subsystems; reactions are grouped by the subsystem or pathway that their identifiers have in BiGG, VMH, KEGG or MetaCyc, so a group may be only a fragment of its pathway.

1. 3-hydroxyacyl-[acyl-carrier-protein] dehydratase (n-C8:0) (3HAD80), EC 2.3.1.-, 2.3.1.85, 2.3.1.86, 4.2.1.58, 4.2.1.59, 4.2.1.61
   (R)-3-Hydroxyoctanoyl-[acyl-carrier protein] -> H2O + Trans-Oct-2-enoyl-[acyl-carrier protein]  (cytosol)
   Genes: WP_055996996.1
   KEGG R04537; MetaNetX MNXR94888

2. Enoyl-[acyl-carrier-protein] reductase (NADH) (n-C8:0) (EAR80x), EC 2.3.1.-
   H+ + NADH + Trans-Oct-2-enoyl-[acyl-carrier protein] -> NAD+ + Octanoyl-ACP (n-C8:0ACP)  (cytosol)
   Genes: WP_200910784.1
   MetaNetX MNXR97867

3. Fatty-acyl-ACP hydrolase (FA80ACPHi), EC 3.1.2.21
   H2O + Octanoyl-ACP (n-C8:0ACP) -> Acyl carrier protein + H+ + Octanoate (n-C8:0)  (cytosol)
   MetaNetX MNXR99125

4. Acyl-[acyl-carrier-protein] synthetase  (n-C14:1) (AACPS2), EC 6.2.1.20
   Acyl carrier protein + ATP + Tetradecenoate (n-C14:1) -> AMP + Diphosphate + Cis-tetradec-7-enoyl-[acyl-carrier protein] (n-C14:1)  (cytosol)
   Genes: WP_055760552.1 and WP_235531884.1
   MetaNetX MNXR95141

5. Acyl-[acyl-carrier-protein] synthetase  (n-C16:1) (AACPS4)
   Acyl carrier protein + ATP + Hexadecenoate (n-C16:1) -> AMP + Cis-hexadec-9-enoyl-[acyl-carrier protein] (n-C16:1) + Diphosphate  (cytosol)
   Genes: WP_055760552.1 and WP_235531884.1
   MetaNetX MNXR95143

6. Acyl-[acyl-carrier-protein] synthetase  (n-C12:0) (AACPS7), EC 6.2.1.
   Acyl carrier protein + ATP + Dodecanoate (n-C12:0) -> AMP + Dodecanoyl-ACP (n-C12:0ACP) + Diphosphate  (cytosol)
   Genes: WP_055760552.1 and WP_235531884.1
   MetaNetX MNXR95146

7. Acyl-[acyl-carrier-protein] synthetase  (n-C8:0) (AACPS9), EC 6.2.1.
   Acyl carrier protein + ATP + Octanoate (n-C8:0) -> AMP + Octanoyl-ACP (n-C8:0ACP) + Diphosphate  (cytosol)
   Genes: WP_055760552.1 and WP_235531884.1
   MetaNetX MNXR95148

8. Enoyl-[acyl-carrier-protein] reductase (NADPH) (n-C8:0) (EAR80y), EC 2.3.1.86
   H+ + NADPH + Trans-Oct-2-enoyl-[acyl-carrier protein] -> NADP+ + Octanoyl-ACP (n-C8:0ACP)  (cytosol)
   Genes: WP_200910784.1
   MetaNetX MNXR97868

9. D-alanine-D-alanine ligase (reversible) (ALAALAr), EC 6.3.2.4
   2 D-Alanine + ATP <-> ADP + D-Alanyl-D-alanine + H+ + Phosphate  (cytosol)
   Genes: WP_056000156.1 or WP_056001545.1
   Rhea 11224, 11225; KEGG R01150; MetaNetX MNXR95678

10. UDP-N-acetylmuramoyl-L-alanyl-D-glutamyl-meso-2,6-diaminopimeloyl-D-alanyl-D-alanine synthetase (UGMDDS), EC 6.3.2.10
   D-Alanyl-D-alanine + ATP + UDP-N-acetylmuramoyl-L-alanyl-D-gamma-glutamyl-meso-2,6-diaminopimelate -> ADP + H+ + Phosphate + UDP-N-acetylmuramoyl-L-alanyl-D-glutamyl-meso-2,6-diaminopimeloyl-D-alanyl-D-alanine  (cytosol)
   Genes: WP_235531746.1
   MetaNetX MNXR105094

11. Phospho-N-acetylmuramoyl-pentapeptide-transferase (meso-2,6-diaminopimelate) (PAPPT3), EC 2.7.8.13
   Undecaprenyl phosphate + UDP-N-acetylmuramoyl-L-alanyl-D-glutamyl-meso-2,6-diaminopimeloyl-D-alanyl-D-alanine -> Undecaprenyl-diphospho-N-acetylmuramoyl-L-alanyl-D-glutamyl-meso-2,6-diaminopimeloyl-D-alanyl-D-alanine + UMP  (cytosol)
   Genes: WP_056000162.1
   MetaNetX MNXR102373

12. UDP-N-acetylglucosamine-N-acetylmuramyl-(pentapeptide)pyrophosphoryl-undecaprenol N-acetylglucosamine transferase (UAGPT3), EC 2.4.1.227
   UDP-N-acetyl-D-glucosamine + Undecaprenyl-diphospho-N-acetylmuramoyl-L-alanyl-D-glutamyl-meso-2,6-diaminopimeloyl-D-alanyl-D-alanine -> H+ + Undecaprenyl-diphospho-N-acetylmuramoyl-(N-acetylglucosamine)-L-ala-D-glu-meso-2,6-diaminopimeloyl-D-ala-D-ala + UDP  (cytosol)
   Genes: WP_055999647.1
   Rhea 31227, 31228; KEGG R05032, R06174; MetaNetX MNXR139325

13. Fatty-acid-CoA ligase (decanoate transport via vectoral Co-A coupling) (FACOAL100t2pp)
   ATP [cytosol] + CoA [cytosol] + Decanoate (n-C10:0) [periplasm] + H+ [periplasm] -> AMP [cytosol] + Decanoyl-CoA (n-C10:0CoA) [cytosol] + H+ [cytosol] + Diphosphate [cytosol]
   Genes: WP_055997052.1
   MetaNetX MNXR99142

14. Fatty-acid-CoA thioesterase (decanoate) (FACOAE100), EC 3.1.2.2
   Decanoyl-CoA (n-C10:0CoA) + H2O -> CoA + Decanoate (n-C10:0) + H+  (cytosol)
   Genes: WP_200910764.1
   MetaNetX MNXR99127

15. Fatty-acid-CoA ligase (dodecanoate transport via vectoral Co-A coupling) (FACOAL120t2pp)
   ATP [cytosol] + CoA [cytosol] + Dodecanoate (n-C12:0) [periplasm] + H+ [periplasm] -> AMP [cytosol] + Dodecanoyl-CoA (n-C12:0CoA) [cytosol] + H+ [cytosol] + Diphosphate [cytosol]
   Genes: WP_055997052.1
   MetaNetX MNXR99144

16. Fatty-acid-CoA thioesterase (dodecanoate) (FACOAE120), EC 3.1.2.2
   Dodecanoyl-CoA (n-C12:0CoA) + H2O -> CoA + Dodecanoate (n-C12:0) + H+  (cytosol)
   Genes: WP_200910764.1
   MetaNetX MNXR99128

17. Fatty-acid-CoA ligase (tetradecanoate transport via vectoral Co-A coupling) (FACOAL140t2pp)
   ATP [cytosol] + CoA [cytosol] + H+ [periplasm] + Tetradecanoate (n-C14:0) [periplasm] -> AMP [cytosol] + H+ [cytosol] + Diphosphate [cytosol] + Tetradecanoyl-CoA (n-C14:0CoA) [cytosol]
   Genes: WP_055997052.1
   MetaNetX MNXR99147

18. Fatty-acid-CoA thioesterase (tetradecanoate) (FACOAE140), EC 3.1.2.2
   H2O + Tetradecanoyl-CoA (n-C14:0CoA) -> CoA + H+ + Tetradecanoate (n-C14:0)  (cytosol)
   Genes: WP_055995571.1 or WP_200910764.1
   MetaNetX MNXR99129

19. Fatty-acid-CoA ligase (tetradecenoate transport via vectoral Co-A coupling) (FACOAL141t2pp)
   ATP [cytosol] + CoA [cytosol] + H+ [periplasm] + Tetradecenoate (n-C14:1) [periplasm] -> AMP [cytosol] + H+ [cytosol] + Diphosphate [cytosol] + Tetradecenoyl-CoA (n-C14:1CoA) [cytosol]
   Genes: WP_055997052.1
   MetaNetX MNXR99149

20. Fatty-acid-CoA thioesterase (tetradecenoate) (FACOAE141)
   H2O + Tetradecenoyl-CoA (n-C14:1CoA) -> CoA + H+ + Tetradecenoate (n-C14:1)  (cytosol)
   Genes: WP_200910764.1
   MetaNetX MNXR99130

21. Fatty-acid-CoA ligase (hexadecanoate transport via vectoral Co-A coupling) (FACOAL160t2pp)
   ATP [cytosol] + CoA [cytosol] + H+ [periplasm] + Hexadecanoate (n-C16:0) [periplasm] -> AMP [cytosol] + H+ [cytosol] + Palmitoyl-CoA (n-C16:0CoA) [cytosol] + Diphosphate [cytosol]
   Genes: WP_055997052.1
   Rhea 51716, 51717; MetaNetX MNXR99155

22. Fatty-acid-CoA thioesterase (hexadecanoate) (FACOAE160), EC 3.1.2.2, 3.1.2.22
   H2O + Palmitoyl-CoA (n-C16:0CoA) -> CoA + H+ + Hexadecanoate (n-C16:0)  (cytosol)
   Genes: WP_055995571.1 or WP_200910764.1
   Rhea 16645, 16646; KEGG R01274; MetaNetX MNXR99131

23. Fatty-acid-CoA ligase (hexadecenoate transport via vectoral Co-A coupling) (FACOAL161t2pp)
   ATP [cytosol] + CoA [cytosol] + H+ [periplasm] + Hexadecenoate (n-C16:1) [periplasm] -> AMP [cytosol] + H+ [cytosol] + Hexadecenoyl-CoA (n-C16:1CoA) [cytosol] + Diphosphate [cytosol]
   Genes: WP_055997052.1
   MetaNetX MNXR99158

24. Fatty-acid-CoA thioesterase (hexadecenoate) (FACOAE161)
   H2O + Hexadecenoyl-CoA (n-C16:1CoA) -> CoA + H+ + Hexadecenoate (n-C16:1)  (cytosol)
   Genes: WP_055995571.1 or WP_200910764.1
   MetaNetX MNXR99132

25. Fatty-acid-CoA ligase (octadecanoate transport via vectoral Co-A coupling) (FACOAL180t2pp)
   ATP [cytosol] + CoA [cytosol] + H+ [periplasm] + Octadecanoate (n-C18:0) [periplasm] -> AMP [cytosol] + H+ [cytosol] + Diphosphate [cytosol] + Stearoyl-CoA (n-C18:0CoA) [cytosol]
   Genes: WP_055997052.1
   Rhea 51720, 51721; MetaNetX MNXR99167

26. Fatty-acid-CoA thioesterase (octadecanoate) (FACOAE180), EC 3.1.2.2
   H2O + Stearoyl-CoA (n-C18:0CoA) -> CoA + H+ + Octadecanoate (n-C18:0)  (cytosol)
   Genes: WP_200910764.1
   Rhea 30139, 30140; KEGG R08174; MetaNetX MNXR99133

27. Fatty-acid-CoA ligase (octadecenoate transport via vectoral Co-A coupling) (FACOAL181t2pp)
   ATP [cytosol] + CoA [cytosol] + H+ [periplasm] + Octadecenoate (n-C18:1) [periplasm] -> AMP [cytosol] + H+ [cytosol] + Octadecenoyl-CoA (n-C18:1CoA) [cytosol] + Diphosphate [cytosol]
   Genes: WP_055997052.1
   MetaNetX MNXR99173

28. Fatty-acid-CoA thioesterase (octadecenoate) (FACOAE181)
   H2O + Octadecenoyl-CoA (n-C18:1CoA) -> CoA + H+ + Octadecenoate (n-C18:1)  (cytosol)
   Genes: WP_200910764.1
   MetaNetX MNXR99134

29. Fatty-acid-CoA ligase (hexanoate transport via vectoral Co-A coupling) (FACOAL60t2pp)
   ATP [cytosol] + CoA [cytosol] + H+ [periplasm] + Hexanoate (n-C6:0) [periplasm] -> AMP [cytosol] + H+ [cytosol] + Hexanoyl-CoA (n-C6:0CoA) [cytosol] + Diphosphate [cytosol]
   Genes: WP_055997052.1
   MetaNetX MNXR99204

30. Fatty-acid-CoA thioesterase (hexanoate) (FACOAE60)
   H2O + Hexanoyl-CoA (n-C6:0CoA) -> CoA + H+ + Hexanoate (n-C6:0)  (cytosol)
   Genes: WP_200910764.1
   MetaNetX MNXR99139

31. Fatty-acid-CoA ligase (octanoate transport via vectoral Co-A coupling) (FACOAL80t2pp)
   ATP [cytosol] + CoA [cytosol] + H+ [periplasm] + Octanoate (n-C8:0) [periplasm] -> AMP [cytosol] + H+ [cytosol] + Octanoyl-CoA (n-C8:0CoA) [cytosol] + Diphosphate [cytosol]
   Genes: WP_055997052.1
   Rhea 51824, 51825; MetaNetX MNXR99206

32. Fatty-acid-CoA thioesterase (octanoate) (FACOAE80)
   H2O + Octanoyl-CoA (n-C8:0CoA) -> CoA + H+ + Octanoate (n-C8:0)  (cytosol)
   Genes: WP_200910764.1
   Rhea 30143, 30144; MetaNetX MNXR99140

33. Glucosamine-1-phosphate N-acetyltransferase (G1PACT), EC 2.3.1.157, 2.3.1.4
   Acetyl-CoA + D-Glucosamine 1-phosphate -> N-Acetyl-D-glucosamine 1-phosphate + CoA + H+  (cytosol)
   Genes: WP_056002968.1
   MetaNetX MNXR99841

34. UDP-N-acetylglucosamine diphosphorylase (UAGDP), EC 2.7.7.23
   N-Acetyl-D-glucosamine 1-phosphate + H+ + UTP -> Diphosphate + UDP-N-acetyl-D-glucosamine  (cytosol)
   Genes: WP_056002968.1
   MetaNetX MNXR105033

35. UDP-N-acetylglucosamine 1-carboxyvinyltransferase (UAGCVT), EC 2.5.1.7
   Phosphoenolpyruvate + UDP-N-acetyl-D-glucosamine -> Phosphate + UDP-N-acetyl-3-O-(1-carboxyvinyl)-D-glucosamine  (cytosol)
   Genes: WP_056002010.1 or WP_200910907.1
   Rhea 18681, 18682; KEGG R00660; MetaNetX MNXR105032

36. UDP-N-acetylenolpyruvoylglucosamine reductase (UAPGR), EC 1.3.1.98
   H+ + NADPH + UDP-N-acetyl-3-O-(1-carboxyvinyl)-D-glucosamine -> NADP+ + UDP-N-acetylmuramate  (cytosol)
   Genes: WP_082449815.1 or WP_156361527.1
   Rhea 12248, 12249; KEGG R03192; MetaNetX MNXR141027

37. UDP-N-acetylmuramoyl-L-alanine synthetase (UAMAS), EC 6.3.2.8
   L-Alanine + ATP + UDP-N-acetylmuramate -> ADP + H+ + Phosphate + UDP-N-acetylmuramoyl-L-alanine  (cytosol)
   Genes: WP_055999644.1 or WP_056002416.1
   Rhea 23372, 23373; KEGG R03193; MetaNetX MNXR141024

38. UDP-N-acetylmuramoyl-L-alanyl-D-glutamate synthetase (UAMAGS), EC 6.3.2.9
   ATP + D-Glutamate + UDP-N-acetylmuramoyl-L-alanine -> ADP + H+ + Phosphate + UDP-N-acetylmuramoyl-L-alanyl-D-glutamate  (cytosol)
   Genes: WP_055999653.1
   Rhea 16429, 16430; KEGG R02783; MetaNetX MNXR105038

39. UDP-N-acetylmuramoyl-L-alanyl-D-glutamyl-meso-2,6-diaminopimelate synthetase (UAAGDS), EC 6.3.2.13
   Meso-2,6-Diaminoheptanedioate + ATP + UDP-N-acetylmuramoyl-L-alanyl-D-glutamate -> ADP + H+ + Phosphate + UDP-N-acetylmuramoyl-L-alanyl-D-gamma-glutamyl-meso-2,6-diaminopimelate  (cytosol)
   Genes: WP_055999659.1
   MetaNetX MNXR105013

40. UTP-glucose-1-phosphate uridylyltransferase (irreversible) (GALUi), EC 2.7.7.64, 2.7.7.9
   D-Glucose 1-phosphate + H+ + UTP -> Diphosphate + UDPglucose  (cytosol)
   Genes: WP_056001976.1
   Rhea 19889, 19890; KEGG R00289; MetaNetX MNXR143121

41. Glutamine-fructose-6-phosphate transaminase (GF6PTA), EC 2.6.1.16
   D-Fructose 6-phosphate + L-Glutamine -> D-Glucosamine 6-phosphate + L-Glutamate  (cytosol)
   Genes: WP_056002971.1 or WP_156361624.1
   MetaNetX MNXR100107

42. Phosphoglucosamine mutase (PGAMT), EC 5.4.2.10
   D-Glucosamine 1-phosphate <-> D-Glucosamine 6-phosphate  (cytosol)
   Genes: WP_055995989.1 or WP_056000307.1
   Rhea 23424, 23425; KEGG R02060; MetaNetX MNXR102526

43. Glutamate racemase (GLUR), EC 5.1.1.3
   D-Glutamate <-> L-Glutamate  (cytosol)
   Genes: WP_055996473.1 or WP_056002219.1
   Rhea 12813, 12814; KEGG R00260; MetaNetX MNXR100288

44. Myo-inositol 1-phosphatase (MI1PP), EC 3.1.3.25
   H2O + 1D-myo-Inositol 1-phosphate -> Myo-Inositol + Phosphate  (cytosol)
   Genes: WP_055998661.1 or WP_055999396.1 or WP_156361591.1
   Rhea 27670, 27671; KEGG R01185; MetaNetX MNXR101570

45. Undecaprenyl-diphosphatase (UDCPDP)
   H2O + Undecaprenyl diphosphate -> H+ + Phosphate + Undecaprenyl phosphate  (cytosol)
   Genes: WP_055998574.1
   Rhea 17069, 17070; MetaNetX MNXR105042

46. Undecaprenyl phosphate transport (external to cytoplasm) (UDCPPtexi)
   Undecaprenyl phosphate [extracellular space] -> Undecaprenyl phosphate [cytosol]
   MetaNetX MNXR105045

47. GDP-mannose mannosyl hydrolase (GDPMNH)
   GDP-D-mannose + H2O -> GDP + H+ + D-Mannose  (cytosol)
   Rhea 28102, 28103; MetaNetX MNXR100091

48. GDP-mannose phyrophosphatase (GDPMNP), EC 3.6.1.-, 3.6.1.21
   GDP-D-mannose + H2O -> GMP + 2 H+ + D-Mannose 1-phosphate  (cytosol)
   Rhea 27978, 27979; KEGG R00881; MetaNetX MNXR100092

49. Mannose-1-phosphate guanylyltransferase (GDP) (MAN1PT2), EC 2.7.7.22
   GDP + H+ + D-Mannose 1-phosphate -> GDP-D-mannose + Phosphate  (cytosol)
   Genes: WP_055995702.1 or WP_055999277.1
   Rhea 12905, 12906; KEGG R00883; MetaNetX MNXR101376

Genes: WP_055996996.1, WP_055760552.1, WP_235531884.1, WP_056000156.1, WP_056001545.1, WP_200910784.1, WP_200910764.1, WP_055995571.1, WP_055997052.1, WP_056002968.1, WP_056001976.1, WP_056002971.1, WP_156361624.1, WP_055996473.1, WP_056002219.1, WP_055995702.1, WP_055999277.1, WP_055998661.1, WP_055999396.1, WP_156361591.1, WP_056000162.1, WP_055995989.1, WP_056000307.1, WP_055999659.1, WP_056002010.1, WP_200910907.1, WP_055999647.1, WP_055999653.1, WP_055999644.1, WP_056002416.1, WP_082449815.1, WP_156361527.1, WP_055998574.1, WP_235531746.1